Pathway: Caprolactam degradation - Rhizobium sp. N1341
KEGG pathway rhn00930
Organism: Rhizobium sp. N1341 (Prokaryotes > Bacteria > Alphaproteobacteria > Rhizobium)
The steps and any description are KEGG's general ones. This genome's genes are matched to them by orthology.
Class: Metabolism > Xenobiotics biodegradation and metabolism

## Reactions
- epsilon-Caprolactone => 6-Hydroxyhexanoic acid. epsilon-Caprolactone + H2O <=> 6-Hydroxyhexanoic acid (R03751, EC 3.1.1.17). Catalysed by gluconolactonase: AMJ98_CH03940, AMJ98_PB00197, AMJ98_PE00562.
- 5-Carboxy-2-pentenoyl-CoA => (3S)-3-Hydroxyadipyl-CoA. 5-Carboxy-2-pentenoyl-CoA + H2O <=> (3S)-3-Hydroxyadipyl-CoA (R06942, EC 4.2.1.17). Catalysed by enoyl-CoA hydratase: fadB (AMJ98_CH00369); 3-hydroxyacyl-CoA dehydrogenase / enoyl-CoA hydratase / 3-hydroxybutyryl-CoA epimerase: fadJ (AMJ98_CH00573).
- (3S)-3-Hydroxyadipyl-CoA => 3-Oxoadipyl-CoA. (3S)-3-Hydroxyadipyl-CoA + NAD+ <=> 3-Oxoadipyl-CoA + NADH + H+ (R06941, EC 1.1.1.35). Catalysed by 3-hydroxyacyl-CoA dehydrogenase / enoyl-CoA hydratase / 3-hydroxybutyryl-CoA epimerase: fadJ.
